Organism: Homo sapiens
Category: Metabolic

Reactions and transport:
1. NADH + Dihydroxyacetone phosphate + Hydrogen Ion => NAD + Glycerol 3-phosphate; catalyst: Glycerol-3-phosphate dehydrogenase [NAD(+)], cytoplasmic (GPD1)
2. Palmitoleyl-CoA + Glycerol 3-phosphate => Coenzyme A + LPA(16:1(9Z)/0:0); catalyst: Glycerol-3-phosphate acyltransferase 1, mitochondrial (GPAM)
3. Gondoyl-CoA + LPA(16:1(9Z)/0:0) => Coenzyme A + PA(16:1(9Z)/20:1(11Z)); catalyst: 1-acyl-sn-glycerol-3-phosphate acyltransferase alpha (AGPAT1)
4. PA(16:1(9Z)/20:1(11Z)) + Water => DG(16:1(9Z)/20:1(11Z)/0:0) + Phosphate; catalyst: Phosphatidate phosphatase LPIN1 (LPIN1)
5. DG(16:1(9Z)/20:1(11Z)/0:0) + Adrenoyl-CoA => Coenzyme A + TG(16:1(9Z)/20:1(11Z)/22:4(7Z,10Z,13Z,16Z)); catalyst: Diacylglycerol O-acyltransferase 1 (DGAT1)

Linked pathways:
Glycolysis via Dihydroxyacetone phosphate

Proteins:
Glycerol-3-phosphate acyltransferase 1, mitochondrial (GPAM, Q9HCL2); Glycerol-3-phosphate dehydrogenase [NAD(+)], cytoplasmic (GPD1, P21695); 1-acyl-sn-glycerol-3-phosphate acyltransferase alpha (AGPAT1, Q99943); Diacylglycerol O-acyltransferase 1 (DGAT1, O75907); Phosphatidate phosphatase LPIN1 (LPIN1, Q14693)

Metabolites:
Adrenoyl-CoA; Coenzyme A; DG(16:1(9Z)/20:1(11Z)/0:0); Dihydroxyacetone phosphate; Glycerol 3-phosphate; Gondoyl-CoA; Hydrogen Ion; LPA(16:1(9Z)/0:0); NAD; NADH; PA(16:1(9Z)/20:1(11Z)); Palmitoleyl-CoA; Phosphate; TG(16:1(9Z)/20:1(11Z)/22:4(7Z,10Z,13Z,16Z)); Water

Summary:
A triglyceride (TG, triacylglycerol, TAG, or triacylglyceride) is an ester derived from glycerol and three fatty acids. Triglycerides are the main constituents of body fat in humans and other animals, as well as vegetable fat. They are also present in the blood to enable the bidirectional transference of adipose fat and blood glucose from the liver, and are a major component of human skin oils. (Wikipedia) De novo biosynthesis of triglycerides is also known as the phosphatidic acid pathway, and it is mainly associated with the liver and adipose tissue. All membrane-localized enzymes are coloured dark green in the image. First, dihydroxyacetone phosphate (or glycerone phosphate) from glycolysis is used by the cytosolic enzyme glycerol-3-phosphate dehydrogenase [NAD(+)] to synthesize sn-glycerol 3-phosphate. Second, the mitochondrial outer membrane enzyme glycerol-3-phosphate acyltransferase esterifies an acyl-group to the sn-1 position of sn-glycerol 3-phosphate to form 1-acyl-sn-glycerol 3-phosphate (lysophosphatidic acid or LPA). The next three steps are localized to the endoplasmic reticulum membrane. The enzyme 1-acyl-sn-glycerol-3-phosphate acyltransferase converts LPA into phosphatidic acid (1,2-diacyl-sn-glycerol 3-phosphate) by esterifying an acyl-group to the sn-2 position of the glycerol backbone. Next, magnesium-dependent phosphatidate phosphatase catalyzes the conversion of phosphatidic acid into diacylglycerol. Last, the enzyme diacylglycerol O-acyltransferase synthesizes triacylglycerol from diacylglycerol and a fatty acyl-CoA.

References:
PMID 18238778, PMID 21873652, PMID 16214399, PMID 8944226, PMID 24549054, PMID 7772607, PMID 14702039, PMID 17974005

Pathway: De Novo Triacylglycerol Biosynthesis TG(16:1(9Z)/20:1(11Z)/22:4(7Z,10Z,13Z,16Z)) (SMP0021376, PW022251)